2014_5_22_model (marichards/methanococcus): Folate biosynthesis
Organism: an organism or community that the file does not name
7 reactions and 3 genes.
The model file names no subsystems; reactions are grouped by the subsystem or pathway that their identifiers have in BiGG, VMH, KEGG or MetaCyc, so a group may be only a fragment of its pathway.

reaction | equation | compartment | EC | gene rule | PMID
rxn00302_c0: GTP 7,8-8,9-dihydrolase | H2O + GTP -> Formamidopyrimidine_nucleoside_triphosphate | cytosol | 3.5.4.16 | mmp0034 | -
rxn03419_c0: Formamidopyrimidine nucleoside triphosphate 7,8-8,9-dihydrolase | H2O + Formamidopyrimidine_nucleoside_triphosphate <-> H + 2_5-Diaminopyrimidine_nucleoside_triphosphate + Formate | cytosol | 3.5.4.16 | mmp0034 | -
rxn03421_c0: GTP 7,8-8,9-dihydrolase | 2_5-Diaminopyrimidine_nucleoside_triphosphate <-> 2_5-Diamino-6-5'-triphosphoryl-3'_4'-trihydroxy-2'-oxopentyl-_amino-4-oxopyrimidine | cytosol | 3.5.4.16 | mmp0034 | -
rxn03174_c0: 2-Amino-4-hydroxy-6-(erythro-1,2,3-trihydroxypropyl) | 2_5-Diamino-6-5'-triphosphoryl-3'_4'-trihydroxy-2'-oxopentyl-_amino-4-oxopyrimidine -> H2O + 7_8-Dihydroneopterin_3'-triphosphate | cytosol | 3.5.4.16 | mmp0034 | -
rxn01313_c0: NADH:6,7-dihydropteridine oxidoreductase | H + NADH + Dihydrobiopterin <-> NAD + Tetrahydrobiopterin | cytosol | 1.5.1.34, 1.6.99.7 | mmp1553 | -
rxn01314_c0: NADPH:6,7-dihydropteridine oxidoreductase | H + NADPH + Dihydrobiopterin <-> NADP + Tetrahydrobiopterin | cytosol | 1.5.1.34 | mmp1553 | -
rxn01257_c0: chorismate:L-glutamine aminotransferase | L-Glutamine + Chorismate <-> L-Glutamate + ADC | cytosol | 2.6.1.85 | mmp1005 | -